Steroid metabolism in Bacillus cereus VD131
Subsystem of AGORA2 Bacillus cereus VD131, a genome-scale metabolic model of Bacillus cereus VD131, version 2.01. It holds 4 reactions and 5 genes.

- Acetyl-CoA + cortisol <=> CoA + Hydrocortisone acetate in the cytosol. Acetyl-CoA:cortisol O-acetyltransferase, encoded by WP_000476498.1.
- 25(S)-trihydroxycoprostanoyl-CoA + NAD+ <=> 3a,7a-Dihydroxy-5b-24-oxocholestanoyl-CoA + H+ + NADH in the cytosol. 3alpha,7alpha,24-trihydroxy-5beta-cholestanoyl-CoA oxidoreductase (NAD), encoded by IIS_RS02880 or WP_000486372.1.
- H2O + cholesterol ester <=> R total 2 position + cholesterol + H+ in the cytosol. cholesterol ester acylhydrolase, encoded by IIS_RS18575.
- Ergosterol + NADP+ <=> Ergosta-5,7,22,24,(28)-tetraen-3beta-ol + H+ + NADPH in the cytosol. ergosterol:NADP+ D24(241)-oxidoreductase, encoded by WP_000008023.1.